A KEGG organism pathway
Organism: Chitinibacter mangrovi (Prokaryotes > Bacteria > Betaproteobacteria > Chitinibacter)
Genes are placed on KEGG's reference pathway by orthology. The organism may not use every step.
Only part of this genome's gene assignments is listed here.

[Reaction sequence 1 (genes listed for only part of it)]
1) Nitrate => Nitrite. Nitrite + Acceptor + H2O <=> Nitrate + Reduced acceptor (R00798, EC 1.7.99.-). Catalysed by nitrate reductase (cytochrome): napA (ABHF33_15600); nitrate reductase (cytochrome), electron transfer subunit: ABHF33_15605. Alternatively: 2 Ferrocytochrome + Nitrate <=> 2 Ferricytochrome + Nitrite + H2O (R03071, EC 1.9.6.1). Catalysed by nitrate reductase (cytochrome): napA.
2) Nitrite => Ammonia. Reaction R00787 or R05712.

The pathway described above: Nitrogen cycle - Chitinibacter mangrovi
KEGG pathway cmav01310
Class: Pathway map
